Pathway: Fatty acid metabolism - Treponema primitia
KEGG pathway tpi01212
Organism: Treponema primitia (Prokaryotes > Bacteria > Spirochaetota > Treponema)
The steps and any description are KEGG's general ones. This genome's genes are matched to them by orthology.
Class: Pathway map

Fatty acid biosynthesis, initiation (module M00082, complete in this genome):
Step 1: Acetyl-CoA => Malonyl-CoA. ATP + Acetyl-CoA + HCO3- <=> ADP + Orthophosphate + Malonyl-CoA (R00742, EC 6.4.1.2). Catalysed by acetyl-CoA carboxylase, biotin carboxylase subunit: TREPR_1270; acetyl-CoA carboxylase carboxyl transferase subunit alpha: accA_2 (TREPR_0988), accA_1 (TREPR_1268); acetyl-CoA carboxylase carboxyl transferase subunit beta: accD_2 (TREPR_0989), accD_1 (TREPR_1269); acetyl-CoA carboxylase biotin carboxyl carrier protein: TREPR_1271.
Step 2: Malonyl-CoA => Malonyl-[acyl-carrier protein]. Malonyl-CoA + Acyl-carrier protein <=> CoA + Malonyl-[acyl-carrier protein] (R01626, EC 2.3.1.39). Catalysed by [acyl-carrier-protein] S-malonyltransferase: TREPR_1279.
Step 3: From the substrate of step 1: Acetyl-CoA => Acetyl-[acyl-carrier protein]. Reaction R01624. No gene is listed for this step.
Step 4: Acetyl-[acyl-carrier protein] + Malonyl-[acyl-carrier protein] => Acetoacetyl-[acp]. Acetyl-[acyl-carrier protein] + Malonyl-[acyl-carrier protein] <=> Acetoacetyl-[acp] + CO2 + Acyl-carrier protein (R04355, EC 2.3.1.179). Catalysed by 3-oxoacyl-[acyl-carrier-protein] synthase II: fabF (TREPR_1277).
- Alternative to steps 3-4: Acetyl-CoA + Malonyl-[acyl-carrier protein] => Acetoacetyl-[acp]. Acetyl-CoA + Malonyl-[acyl-carrier protein] <=> Acetoacetyl-[acp] + CoA + CO2 (R10707, EC 2.3.1.180). Catalysed by 3-oxoacyl-[acyl-carrier-protein] synthase III: TREPR_1280.

Further reactions:
- Acetoacetyl-[acp] => (3R)-3-Hydroxybutanoyl-[acyl-carrier protein]. (3R)-3-Hydroxybutanoyl-[acyl-carrier protein] + NADP+ <=> Acetoacetyl-[acp] + NADPH + H+ (R04533, EC 1.1.1.100). Catalysed by 3-oxoacyl-[acyl-carrier protein] reductase: fabG (TREPR_1278).
- (3R)-3-Hydroxybutanoyl-[acyl-carrier protein] => But-2-enoyl-[acyl-carrier protein]. (3R)-3-Hydroxybutanoyl-[acyl-carrier protein] <=> But-2-enoyl-[acyl-carrier protein] + H2O (R04428, EC 4.2.1.59). Catalysed by 3-hydroxyacyl-[acyl-carrier-protein] dehydratase: TREPR_1276.
- Butyryl-[acp] + Malonyl-[acyl-carrier protein] => 3-Oxohexanoyl-[acp]. Butyryl-[acp] + Malonyl-[acyl-carrier protein] <=> 3-Oxohexanoyl-[acp] + CO2 + Acyl-carrier protein (R04952, EC 2.3.1.179). Catalysed by 3-oxoacyl-[acyl-carrier-protein] synthase II: fabF.
- 3-Oxohexanoyl-[acp] => (3R)-3-Hydroxyhexanoyl-[acyl-carrier protein]. (3R)-3-Hydroxyhexanoyl-[acyl-carrier protein] + NADP+ <=> 3-Oxohexanoyl-[acp] + NADPH + H+ (R04953, EC 1.1.1.100). Catalysed by 3-oxoacyl-[acyl-carrier protein] reductase: fabG.
- (3R)-3-Hydroxyhexanoyl-[acyl-carrier protein] => trans-Hex-2-enoyl-[acp]. (3R)-3-Hydroxyhexanoyl-[acyl-carrier protein] <=> trans-Hex-2-enoyl-[acp] + H2O (R04954, EC 4.2.1.59). Catalysed by 3-hydroxyacyl-[acyl-carrier-protein] dehydratase: TREPR_1276.
- Hexanoyl-[acp] + Malonyl-[acyl-carrier protein] => 3-Oxooctanoyl-[acp]. Hexanoyl-[acp] + Malonyl-[acyl-carrier protein] <=> 3-Oxooctanoyl-[acp] + CO2 + Acyl-carrier protein (R04957, EC 2.3.1.179). Catalysed by 3-oxoacyl-[acyl-carrier-protein] synthase II: fabF.
- 3-Oxooctanoyl-[acp] => (3R)-3-Hydroxyoctanoyl-[acyl-carrier protein]. (3R)-3-Hydroxyoctanoyl-[acyl-carrier protein] + NADP+ <=> 3-Oxooctanoyl-[acp] + NADPH + H+ (R04536, EC 1.1.1.100). Catalysed by 3-oxoacyl-[acyl-carrier protein] reductase: fabG.
- (3R)-3-Hydroxyoctanoyl-[acyl-carrier protein] => trans-Oct-2-enoyl-[acp]. (3R)-3-Hydroxyoctanoyl-[acyl-carrier protein] <=> trans-Oct-2-enoyl-[acp] + H2O (R04537, EC 4.2.1.59). Catalysed by 3-hydroxyacyl-[acyl-carrier-protein] dehydratase: TREPR_1276.
- Octanoyl-[acp] + Malonyl-[acyl-carrier protein] => 3-Oxodecanoyl-[acp]. Octanoyl-[acp] + Malonyl-[acyl-carrier protein] <=> 3-Oxodecanoyl-[acp] + CO2 + Acyl-carrier protein (R04960, EC 2.3.1.179). Catalysed by 3-oxoacyl-[acyl-carrier-protein] synthase II: fabF.
- 3-Oxodecanoyl-[acp] => (3R)-3-Hydroxydecanoyl-[acyl-carrier protein]. (3R)-3-Hydroxydecanoyl-[acyl-carrier protein] + NADP+ <=> 3-Oxodecanoyl-[acp] + NADPH (R04534, EC 1.1.1.100). Catalysed by 3-oxoacyl-[acyl-carrier protein] reductase: fabG.
- (3R)-3-Hydroxydecanoyl-[acyl-carrier protein] => trans-Dec-2-enoyl-[acp]. (3R)-3-Hydroxydecanoyl-[acyl-carrier protein] <=> trans-Dec-2-enoyl-[acp] + H2O (R04535, EC 4.2.1.59). Catalysed by 3-hydroxyacyl-[acyl-carrier-protein] dehydratase: TREPR_1276.
- Decanoyl-[acp] + Malonyl-[acyl-carrier protein] => 3-Oxododecanoyl-[acp]. Decanoyl-[acp] + Malonyl-[acyl-carrier protein] <=> 3-Oxododecanoyl-[acp] + CO2 + Acyl-carrier protein (R04963, EC 2.3.1.179). Catalysed by 3-oxoacyl-[acyl-carrier-protein] synthase II: fabF.
- 3-Oxododecanoyl-[acp] => (3R)-3-Hydroxydodecanoyl-[acyl-carrier protein]. (3R)-3-Hydroxydodecanoyl-[acyl-carrier protein] + NADP+ <=> 3-Oxododecanoyl-[acp] + NADPH + H+ (R04964, EC 1.1.1.100). Catalysed by 3-oxoacyl-[acyl-carrier protein] reductase: fabG.
- (3R)-3-Hydroxydodecanoyl-[acyl-carrier protein] => trans-Dodec-2-enoyl-[acp]. (3R)-3-Hydroxydodecanoyl-[acyl-carrier protein] <=> trans-Dodec-2-enoyl-[acp] + H2O (R04965, EC 4.2.1.59). Catalysed by 3-hydroxyacyl-[acyl-carrier-protein] dehydratase: TREPR_1276.
- Dodecanoyl-[acyl-carrier protein] + Malonyl-[acyl-carrier protein] => 3-Oxotetradecanoyl-[acp]. Dodecanoyl-[acyl-carrier protein] + Malonyl-[acyl-carrier protein] <=> 3-Oxotetradecanoyl-[acp] + CO2 + Acyl-carrier protein (R04726, EC 2.3.1.179). Catalysed by 3-oxoacyl-[acyl-carrier-protein] synthase II: fabF.
- 3-Oxotetradecanoyl-[acp] => (3R)-3-Hydroxytetradecanoyl-[acyl-carrier protein]. (3R)-3-Hydroxytetradecanoyl-[acyl-carrier protein] + NADP+ <=> 3-Oxotetradecanoyl-[acp] + NADPH + H+ (R04566, EC 1.1.1.100). Catalysed by 3-oxoacyl-[acyl-carrier protein] reductase: fabG.
- (3R)-3-Hydroxytetradecanoyl-[acyl-carrier protein] => trans-Tetradec-2-enoyl-[acp]. (3R)-3-Hydroxytetradecanoyl-[acyl-carrier protein] <=> trans-Tetradec-2-enoyl-[acp] + H2O (R04568, EC 4.2.1.59). Catalysed by 3-hydroxyacyl-[acyl-carrier-protein] dehydratase: TREPR_1276.
- Tetradecanoyl-[acp] + Malonyl-[acyl-carrier protein] => 3-Oxohexadecanoyl-[acp]. Tetradecanoyl-[acp] + Malonyl-[acyl-carrier protein] <=> 3-Oxohexadecanoyl-[acp] + CO2 + Acyl-carrier protein (R04968, EC 2.3.1.179). Catalysed by 3-oxoacyl-[acyl-carrier-protein] synthase II: fabF.
- 3-Oxohexadecanoyl-[acp] => (3R)-3-Hydroxypalmitoyl-[acyl-carrier protein]. (3R)-3-Hydroxypalmitoyl-[acyl-carrier protein] + NADP+ <=> 3-Oxohexadecanoyl-[acp] + NADPH + H+ (R04543, EC 1.1.1.100). Catalysed by 3-oxoacyl-[acyl-carrier protein] reductase: fabG.
- (3R)-3-Hydroxypalmitoyl-[acyl-carrier protein] => trans-Hexadec-2-enoyl-[acp]. (3R)-3-Hydroxypalmitoyl-[acyl-carrier protein] <=> trans-Hexadec-2-enoyl-[acp] + H2O (R04544, EC 4.2.1.59). Catalysed by 3-hydroxyacyl-[acyl-carrier-protein] dehydratase: TREPR_1276.
- Hexadecanoic acid => Palmitoyl-CoA. ATP + Hexadecanoic acid + CoA <=> AMP + Palmitoyl-CoA + Diphosphate (R01280, EC 6.2.1.3). Catalysed by long-chain-fatty-acid---CoA ligase: TREPR_0175, TREPR_0987, TREPR_1173.
- Hexadecanoyl-[acp] => 3-Oxostearoyl-[acp]. Hexadecanoyl-[acp] + Malonyl-[acyl-carrier protein] <=> 3-Oxostearoyl-[acp] + Acyl-carrier protein + CO2 (R07762, EC 2.3.1.179). Catalysed by 3-oxoacyl-[acyl-carrier-protein] synthase II: fabF.
- 3-Oxostearoyl-[acp] => (3R)-3-Hydroxyoctadecanoyl-[acyl-carrier protein]. 3-Oxostearoyl-[acp] + NADPH + H+ <=> (3R)-3-Hydroxyoctadecanoyl-[acyl-carrier protein] + NADP+ (R07763, EC 1.1.1.100). Catalysed by 3-oxoacyl-[acyl-carrier protein] reductase: fabG.
- (3R)-3-Hydroxyoctadecanoyl-[acyl-carrier protein] => (2E)-Octadecenoyl-[acp]. (3R)-3-Hydroxyoctadecanoyl-[acyl-carrier protein] <=> (2E)-Octadecenoyl-[acp] + H2O (R07764, EC 2.3.1.-, 4.2.1.-). Catalysed by 3-hydroxyacyl-[acyl-carrier-protein] dehydratase: TREPR_1276.

Modules complete in this genome:
- beta-Oxidation, acyl-CoA synthesis (M00086)
- Fatty acid biosynthesis, initiation (M00082)
